Valine, leucine and isoleucine degradation in Saccharomyces cerevisiae S288C
Subsystem of The Consensus Genome-Scale Metabolic Model of Yeast (hongzhonglu/yeast_GEM_multi_omics_analysis), a genome-scale metabolic model of Saccharomyces cerevisiae S288C. It holds 49 reactions and 19 genes.

reaction | equation | compartment | EC | gene rule | PMID
r_0029: 2-oxo-4-methyl-3-carboxypentanoate decarboxylation | (2S)-2-isopropyl-3-oxosuccinate + H+ -> 4-methyl-2-oxopentanoate + carbon dioxide | cytoplasm | 2.6.1.42 | BAT2 | -
r_0699: leucine transaminase | 2-oxoglutarate + L-leucine <-> 4-methyl-2-oxopentanoate + L-glutamate | cytoplasm | 2.6.1.42 | BAT2 | -
r_0663: isoleucine transaminase | 2-oxoglutarate + L-isoleucine <-> (S)-3-methyl-2-oxopentanoate + L-glutamate | cytoplasm | 2.6.1.42 | BAT2 | -
r_1087: valine transaminase | 2-oxoglutarate + L-valine <-> 3-methyl-2-oxobutanoate + L-glutamate | cytoplasm | 2.6.1.42 | BAT2 | -
r_0030: 2-oxo-4-methyl-3-carboxypentanoate decarboxylation | (2S)-2-isopropyl-3-oxosuccinate + H+ -> 4-methyl-2-oxopentanoate + carbon dioxide | mitochondrion | 2.6.1.42 | BAT1 | -
r_0700: leucine transaminase | 2-oxoglutarate + L-leucine <-> 4-methyl-2-oxopentanoate + L-glutamate | mitochondrion | 2.6.1.42 | BAT1 | -
r_0664: isoleucine transaminase | 2-oxoglutarate + L-isoleucine <-> (S)-3-methyl-2-oxopentanoate + L-glutamate | mitochondrion | 2.6.1.42 | BAT1 | -
r_1088: valine transaminase, mitochondiral | 2-oxoglutarate + L-valine <-> 3-methyl-2-oxobutanoate + L-glutamate | mitochondrion | 2.6.1.42 | BAT1 | -
r_0068: 4-aminobutyrate transaminase | 2-oxoglutarate + gamma-aminobutyrate -> L-glutamate + succinic semialdehyde | cytoplasm | 2.6.1.19 | UGA1 | -
r_0100: acetyl-CoA C-acyltransferase (palmitoyl-CoA) | 3-oxooctadecanoyl-CoA + coenzyme A -> acetyl-CoA + palmitoyl-CoA | peroxisome | 2.3.1.16 | POT1 | -
r_0101: acetyl-CoA C-acyltransferase (tetracosanoyl-CoA) | 3-oxohexacosanoyl-CoA + coenzyme A -> acetyl-CoA + tetracosanoyl-CoA | peroxisome | 2.3.1.16 | POT1 | -
r_0102: acetyl-CoA C-acyltransferase (myristoyl-CoA) | 3-oxopalmitoyl-CoA + coenzyme A -> acetyl-CoA + myristoyl-CoA | peroxisome | 2.3.1.16 | POT1 | -
r_0103: acetyl-CoA C-acetyltransferase | 2 acetyl-CoA <-> acetoacetyl-CoA + coenzyme A | cytoplasm | 2.3.1.9 | ERG10 | -
r_0559: hydroxymethylglutaryl CoA synthase | acetoacetyl-CoA + acetyl-CoA + H2O -> 3-hydroxy-3-methylglutaryl-CoA + coenzyme A + H+ | cytoplasm | 2.3.3.10 | ERG13 | -
r_0105: acetyl-CoA C-acyltransferase (lauroyl-CoA) | 3-oxotetradecanoyl-CoA + coenzyme A -> acetyl-CoA + lauroyl-CoA | peroxisome | 2.3.1.16 | POT1 | -
r_0106: acetyl-CoA C-acyltransferase (octanoyl-CoA) | 3-oxodecanoyl-CoA + coenzyme A -> acetyl-CoA + octanoyl-CoA | peroxisome | 2.3.1.16 | POT1 | -
r_0107: acetyl-CoA C-acyltransferase (decanoyl-CoA) | 3-oxolauroyl-CoA + coenzyme A -> acetyl-CoA + decanoyl-CoA | peroxisome | 2.3.1.16 | POT1 | -
r_0173: aldehyde dehydrogenase (acetaldehyde, NADP) | acetaldehyde + H2O + NADP(+) -> acetate + 2 H+ + NADPH | cytoplasm | 1.2.1.4 | ALD6 | -
r_0174: aldehyde dehydrogenase (acetylaldehyde, NAD) | acetaldehyde + H2O + NAD -> acetate + 2 H+ + NADH | mitochondrion | 1.2.1.5 | ALD4 | -
r_0175: aldehyde dehydrogenase (acetylaldehyde, NADP) | acetaldehyde + H2O + NADP(+) -> acetate + 2 H+ + NADPH | mitochondrion | 1.2.1.5 | ALD5 or ALD4 | -
r_0176: aldehyde dehydrogenase (indole-3-acetaldehyde, NAD) | H2O + indol-3-ylacetaldehyde + NAD -> 2 H+ + indole-3-acetate + NADH | mitochondrion | 1.2.1.5 | ALD4 | -
r_0177: aldehyde dehydrogenase (indole-3-acetaldehyde, NADP) | H2O + indol-3-ylacetaldehyde + NADP(+) -> 2 H+ + indole-3-acetate + NADPH | cytoplasm | 1.2.1.4 | ALD6 | -
r_0178: aldehyde dehydrogenase (indole-3-acetaldehyde, NADP) | H2O + indol-3-ylacetaldehyde + NADP(+) -> 2 H+ + indole-3-acetate + NADPH | mitochondrion | 1.2.1.5 | ALD5 or ALD4 | -
r_0201: Aminobutyraldehyde dehydrogenase | 4-aminobutanal + H2O + NAD -> gamma-aminobutyrate + 2 H+ + NADH | mitochondrion | 1.2.1.5 | ALD4 | -
r_0501: glycine cleavage system | L-glycine + NAD + THF -> 5,10-methylenetetrahydrofolate + ammonium + carbon dioxide + NADH | mitochondrion | 1.4.4.2, 1.8.1.4, 2.1.2.10 | GCV3 and GCV1 and LPD1 and GCV2 | -
r_0961: pyruvate dehydrogenase | coenzyme A + NAD + pyruvate -> acetyl-CoA + carbon dioxide + NADH | mitochondrion | 1.2.4.1, 1.8.1.4, 2.3.1.12 | PDB1 and PDA1 and LPD1 and PDX1 and LAT1 | -
r_0104: acetyl-CoA C-acetyltransferase | 2 acetyl-CoA <-> acetoacetyl-CoA + coenzyme A | mitochondrion | 2.3.1.9 | ERG10 | -
r_0560: hydroxymethylglutaryl CoA synthase | acetoacetyl-CoA + acetyl-CoA + H2O -> 3-hydroxy-3-methylglutaryl-CoA + coenzyme A + H+ | mitochondrion | 2.3.3.10 | ERG13 | -
r_1030: tetrahydrofolate aminomethyltransferase | 5,10-methenyl-THF + H2O -> 5-formyltetrahydrofolic acid + H+ | mitochondrion | 1.4.4.2, 1.8.1.4, 2.1.2.10 | GCV3 and GCV1 and LPD1 and GCV2 | -
r_2283: acetyl-CoA C-acyltransferase (acetyl-CoA) | coenzyme A + acetoacetyl-CoA -> 2 acetyl-CoA | peroxisome | 2.3.1.16 | POT1 | -
r_2284: acetyl-CoA C-acyltransferase (butanoyl-CoA) | coenzyme A + 3-oxohexanoyl-CoA -> acetyl-CoA + butanoyl-CoA | peroxisome | 2.3.1.16 | POT1 | -
r_2285: acetyl-CoA C-acyltransferase (hexanoyl-CoA) | coenzyme A + 3-oxooctanoyl-CoA -> acetyl-CoA + hexanoyl-CoA | peroxisome | 2.3.1.16 | POT1 | -
r_2286: acetyl-CoA C-acyltransferase (stearoyl-CoA) | coenzyme A + 3-oxoicosanoyl-CoA -> acetyl-CoA + stearoyl-CoA | peroxisome | 2.3.1.16 | POT1 | -
r_2287: acetyl-CoA C-acyltransferase (icosanoyl-CoA) | coenzyme A + 3-oxodocosanoyl-CoA -> acetyl-CoA + icosanoyl-CoA | peroxisome | 2.3.1.16 | POT1 | -
r_2288: acetyl-CoA C-acyltransferase (docosanoyl-CoA) | coenzyme A + 3-oxotetracosanoyl-CoA -> acetyl-CoA + docosanoyl-CoA | peroxisome | 2.3.1.16 | POT1 | -
r_2289: acetyl-CoA C-acyltransferase (cis-tetradec-7-enoyl-CoA) | coenzyme A + 3-oxo-cis-hexadec-9-enoyl-CoA -> acetyl-CoA + cis-tetradec-7-enoyl-CoA | peroxisome | 2.3.1.16 | POT1 | -
r_2290: acetyl-CoA C-acyltransferase (cis-dodec-5-enoyl-CoA) | coenzyme A + 3-oxo-cis-tetradec-7-enoyl-CoA -> acetyl-CoA + cis-dodec-5-enoyl-CoA | peroxisome | 2.3.1.16 | POT1 | -
r_2291: acetyl-CoA C-acyltransferase (cis-dec-3-enoyl-CoA) | coenzyme A + 3-oxo-cis-dodec-5-enoyl-CoA -> acetyl-CoA + cis-dec-3-enoyl-CoA | peroxisome | 2.3.1.16 | POT1 | -
r_2292: acetyl-CoA C-acyltransferase (cis-hexadec-7-enoyl-CoA) | coenzyme A + 3-oxo-cis-octadec-9-enoyl-CoA -> acetyl-CoA + cis-hexadec-7-enoyl-CoA | peroxisome | 2.3.1.16 | POT1 | -
r_2293: acetyl-CoA C-acyltransferase (cis-tetradec-5-enoyl-CoA) | coenzyme A + 3-oxo-cis-hexadec-7-enoyl-CoA -> acetyl-CoA + cis-tetradec-5-enoyl-CoA | peroxisome | 2.3.1.16 | POT1 | -
r_2294: acetyl-CoA C-acyltransferase (cis-dodec-3-enoyl-CoA) | coenzyme A + 3-oxo-cis-tetradec-5-enoyl-CoA -> acetyl-CoA + cis-dodec-3-enoyl-CoA | peroxisome | 2.3.1.16 | POT1 | -
r_0504: glycine-cleavage complex (lipoamide) | H+ + L-glycine + lipoamide -> carbon dioxide + S(8)-aminomethyldihydrolipoamide | mitochondrion | 1.4.4.2, 1.8.1.4, 2.1.2.10 | GCV3 and GCV1 and LPD1 and GCV2 | -
r_0509: glycine-cleavage system (lipoamide) | S(8)-aminomethyldihydrolipoamide + THF -> 5,10-methylenetetrahydrofolate + ammonium + dihydrolipoamide | mitochondrion | 1.4.4.2, 1.8.1.4, 2.1.2.10 | GCV3 and GCV1 and LPD1 and GCV2 | -
r_0505: glycine-cleavage complex (lipoamide) | dihydrolipoamide + NAD -> H+ + lipoamide + NADH | mitochondrion | 1.2.4.2, 1.4.4.2, 1.8.1.4, 2.1.2.10, 2.3.1.61 | (GCV3 and GCV1 and LPD1 and GCV2) or (KGD2 and LPD1 and KGD1) | -
r_0832: oxoglutarate dehydrogenase (lipoamide) | 2-oxoglutarate + H+ + lipoamide -> carbon dioxide + S(8)-succinyldihydrolipoamide | mitochondrion | 1.2.4.2, 1.8.1.4, 2.3.1.61 | KGD2 and LPD1 and KGD1 | -
r_0831: oxoglutarate dehydrogenase (dihydrolipoamide S-succinyltransferase) | coenzyme A + S(8)-succinyldihydrolipoamide -> dihydrolipoamide + succinyl-CoA | mitochondrion | 1.2.4.2, 1.8.1.4, 2.3.1.61 | KGD2 and LPD1 and KGD1 | -
r_0506: glycine-cleavage complex (lipoylprotein) | H+ + L-glycine + lipoylprotein -> carbon dioxide + S(8)-aminomethyldihydrolipoylprotein | mitochondrion | 1.4.4.2, 1.8.1.4, 2.1.2.10 | GCV3 and GCV1 and LPD1 and GCV2 | -
r_0507: glycine-cleavage complex (lipoylprotein) | S(8)-aminomethyldihydrolipoylprotein + THF -> 5,10-methylenetetrahydrofolate + ammonium + dihydrolipoylprotein | mitochondrion | 1.4.4.2, 1.8.1.4, 2.1.2.10 | GCV3 and GCV1 and LPD1 and GCV2 | -
r_0508: glycine-cleavage complex (lipoylprotein) | dihydrolipoylprotein + NAD -> H+ + lipoylprotein + NADH | mitochondrion | 1.4.4.2, 1.8.1.4, 2.1.2.10 | GCV3 and GCV1 and LPD1 and GCV2 | -